The Consensus Genome-Scale Metabolic Model of Yeast (hongzhonglu/digital_cell_course), a genome-scale metabolic model of Saccharomyces cerevisiae S288C: subsystems with one or two reactions

- 4-(phosphonooxy)-L-threonine + H2O -> 4-hydroxy-L-threonine + phosphate in the cytoplasm. 4-hydroxy-L-threonine synthase (EC 4.2.3.1), encoded by THR4 [YCR053W]. PMID 8082795.
- H2O + pyridoxamine 5'-phosphate -> phosphate + pyridoxamine in the cytoplasm. pyridoxamine phosphatase, no gene assigned.
Subsystem: Vitamin b6 metabolism

- H+ + L-alanine + pimeloyl-CoA -> 8-amino-7-oxononanoate + CO2 + CoA in the cytoplasm. 8-amino-7-oxononanoate synthase, no gene assigned. PMID 16269718. model.S(601,77) curated (PR #222)
Subsystem: Biotin metabolism

- 2 acetyl-CoA <-> acetoacetyl-CoA + CoA in the cytoplasm. acetyl-CoA C-acetyltransferase (EC 2.3.1.9), encoded by ERG10 [YPL028W].
- 2 acetyl-CoA <-> acetoacetyl-CoA + CoA in the mitochondrion. acetyl-CoA C-acetyltransferase (EC 2.3.1.9), encoded by ERG10 [YPL028W].
Subsystem: Fatty acid degradation

- zymosterol [extracellular] <-> zymosterol [cell envelope]. zymosterol transport, encoded by PDR11 [YIL013C] or AUS1 [YOR011W]. PMID 12077145.
Subsystem: Transport [e, ce]

- dihydroxyacetone phosphate -> methylglyoxal + phosphate in the cytoplasm. methylglyoxal synthase, no gene assigned.
Subsystem: Propanoate metabolism

- 2 H+ + 2 superoxide -> hydrogen peroxide + oxygen in the mitochondrion. superoxide:superoxide oxidoreductase (EC 1.15.1.1), encoded by SOD2 [YHR008C]. added after new annotation (PR #142) | rxnDirection curated (PR #227)
- 2 H+ + 2 superoxide -> hydrogen peroxide + oxygen in the cytoplasm. superoxide:superoxide oxidoreductase (EC 1.15.1.1), encoded by SOD1 [YJR104C]. added after new annotation (PR #142) | rxnDirection curated (PR #227)
Subsystem: Superoxide metabolism

- Zn(2+) [mitochondrion] <-> Zn(2+) [vacuole]. Zinc transporter YKE4, encoded by ZRC1 [YMR243C] or COT1 [YOR316C]. added after new annotation (PR #142)
Subsystem: Transport [m, v]

- fumarate + H+ + NADH -> NAD + succinate in the mitochondrion. succinate:NAD+ oxidoreductase (EC 1.3.1.6), encoded by OSM1 [YJR051W]. added after new annotation (PR #142) | rxnDirection curated (PR #227)
Subsystem: Cellular response to anaerobic conditions

- H2O + cysteamine S-phosphate -> phosphate + cysteamine in the cytoplasm. alkaline phosphatase (EC 3.1.3.-), no gene assigned. added after the Biolog update (PR #149); rhea:37251;cysteamine S-phosphate_P Source
- oxygen + cysteamine -> H+ + hypotaurine in the cytoplasm. Cysteamine:oxygen oxidoreductase (EC 1.13.11.19), no gene assigned. added after the Biolog update (PR #149); rhea:14409;cysteamine S-phosphate_P Source
Subsystem: Taurine and hypotaurine metabolism